One subsystem of iML1515_bdo_production (SystemsBioinformatics/CatProductsAnalysis), a genome-scale metabolic model of Escherichia coli str. K-12 substr. MG1655: 1 reaction.
The model file names no subsystems; reactions are grouped by the subsystem or pathway that their identifiers have in BiGG, VMH, KEGG or MetaCyc, so a group may be only a fragment of its pathway.

Boundary reactions, extracellular space, leaves the system: Isethionic acid.

Subsystem: sulfoquinovose degradation V